Carbon fixation in photosynthetic organisms in Limosilactobacillus reuteri
Subsystem of 1598.864 (emmamglass/ProbioticsAndWomensHealth), a genome-scale metabolic model of Limosilactobacillus reuteri. It holds 3 reactions and 3 genes.
The model file names no subsystems; reactions are grouped by the subsystem or pathway that their identifiers have in BiGG, VMH, KEGG or MetaCyc, so a group may be only a fragment of its pathway.
Identifiers like apv:Apar_0129 are KEGG genes, often of other species, which seem to stand in for this genome's matching genes.

1. Transketolase, Putative (rxn31366_c), EC 2.2.1.1
   D-fructose-6-phosphate + Glyceraldehyde3-phosphate <=> D-Xylulose5-phosphate + D-Erythrose4-phosphate  (cytosol)
   Genes: apv:Apar_0129

2. Sedoheptulose 1,7-Bisphosphate D-Glyceraldehyde-3-Phosphate-Lyase (rxn31868_c), EC 4.1.2.-, 4.1.2.13
   D-Erythrose4-phosphate + Glycerone-phosphate <=> Sedoheptulose 1,7-bisphosphate  (cytosol)
   Genes: lre:Lreu_0238

3. D-fructose-6-phosphate D-erythrose-4-phosphate-lyase (adding phosphate, acetyl-phosphate-forming) (rxn15060_c), EC 4.1.2.22
   6-O-phosphonato-beta-D-fructofuranose + Phosphate => H2O + Acetylphosphate + D-Erythrose4-phosphate  (cytosol)
   Genes: lrr:N134_09250